One subsystem of Model Exported from COBRA Toolbox (Robaina/cgem_galapagos), a genome-scale metabolic model of Prochlorococcus marinus subsp. pastoris str. CCMP1986: 5 reactions and 7 genes.

1. ATP:D-fructose 6-phosphotransferase
   ATP + D-Fructose ⇌ ADP + D-Fructose 6-phosphate  (cytoplasm)
   Genes: COBRAProtein531

2. GDP:D-mannose-1-phosphate guanylyltransferase
   GDP + D-Mannose 1-phosphate → Orthophosphate + GDP-mannose  (cytoplasm)
   Genes: COBRAProtein51 and COBRAProtein419 and COBRAProtein410

3. GDP-alpha-D-mannose 4,6-hydro-lyase
   GDP-mannose → H2O + GDP-4-dehydro-6-deoxy-D-mannose  (cytoplasm)
   Genes: COBRAProtein416

4. GDP-L-fucose:NADP+ 4-oxidoreductase
   NADPH + H+ + GDP-4-dehydro-6-deoxy-D-mannose ⇌ NADP+ + GDP-L-fucose  (cytoplasm)
   Genes: COBRAProtein415

5. GTP:alpha-D-mannose-1-phosphate guanylyltransferase
   GTP + D-Mannose 1-phosphate → Diphosphate + GDP-mannose  (cytoplasm)
   Genes: COBRAProtein51 and COBRAProtein112

Subsystem: Fructose and mannose metabolism